KBase model GCF_000017425.1: Phenylalanine, tyrosine and tryptophan biosynthesis
Organism: Bacillus cytotoxicus NVH 391-98
13 reactions and 13 genes.
The model file names no subsystems; reactions are grouped by the subsystem or pathway that their identifiers have in BiGG, VMH, KEGG or MetaCyc, so a group may be only a fragment of its pathway.

- ATP + Shikimate <-> ADP + H+ + 3-phosphoshikimate in the cytosol. ATP:shikimate 3-phosphotransferase (EC 2.7.1.71), encoded by BCER98_RS14750.
- Phosphoenolpyruvate + 3-phosphoshikimate <-> Phosphate + 5-O--1-Carboxyvinyl-3-phosphoshikimate in the cytosol. Phosphoenolpyruvate:3-phosphoshikimate 5-O-(1-carboxyvinyl)-transferase (EC 2.5.1.19), encoded by aroA [BCER98_RS06635].
- 5-O--1-Carboxyvinyl-3-phosphoshikimate -> Phosphate + Chorismate in the cytosol. 5-O-(1-Carboxyvinyl)-3-phosphoshikimate phosphate-lyase (chorismate-forming) (EC 4.2.3.5), encoded by aroC [BCER98_RS06620].
- L-Glutamine + Chorismate -> Pyruvate + L-Glutamate + H+ + Anthranilate in the cytosol. Chorismate pyruvate-lyase (amino-accepting) (EC 4.1.3.27), encoded by BCER98_RS20400 and BCER98_RS20395.
- NH3 + Chorismate -> H2O + Pyruvate + H+ + Anthranilate in the cytosol. chorismate pyruvate-lyase (amino-accepting; anthranilate-forming) (EC 4.1.3.27), encoded by BCER98_RS20400 and BCER98_RS20395.
- Chorismate -> Prephenate in the cytosol. Chorismate pyruvatemutase (EC 5.4.99.5), no gene assigned.
- H+ + Prephenate -> H2O + CO2 + Phenylpyruvate in the cytosol. prephenate hydro-lyase (decarboxylating; phenylpyruvate-forming) (EC 4.2.1.51, 4.2.1.91), encoded by pheA [BCER98_RS15890].
- Oxaloacetate + Pretyrosine <-> L-Aspartate + Prephenate in the cytosol. L-arogenate:2-oxoglutarate aminotransferase (EC 2.6.1.57, 2.6.1.78), encoded by BCER98_RS06760 or hisC [BCER98_RS06630].
- NADP + Prephenate -> NADPH + CO2 + p-hydroxyphenylpyruvate in the cytosol. Prephenate:NADP+ oxidoreductase(decarboxylating) (EC 1.3.1.13), no gene assigned.
- NADP + Shikimate <-> NADPH + H+ + 3-Dehydroshikimate in the cytosol. Shikimate:NADP+ 3-oxidoreductase (EC 1.1.1.25, 1.1.1.282), encoded by aroE [BCER98_RS15430].
- H2O + Phosphoenolpyruvate + D-Erythrose4-phosphate -> Phosphate + DAHP in the cytosol. Phosphoenolpyruvate:D-erythrose-4-phosphate C-(1-carboxyvinyl)transferase (phosphate hydrolysing, 2-carboxy-2-oxoethyl-forming) (EC 2.5.1.54, 4.1.2.15), encoded by BCER98_RS16830 and BCER98_RS10325.
- DAHP -> Phosphate + 5-Dehydroquinate in the cytosol. 2-Dehydro-3-deoxy-D-arabino-heptonate 7-phosphate phosphate-lyase (cyclyzing) (EC 4.2.3.4), encoded by aroB [BCER98_RS06625].
- 5-Dehydroquinate -> H2O + 3-Dehydroshikimate in the cytosol. 3-Dehydroquinate hydro-lyase (EC 4.2.1.10), encoded by aroQ [BCER98_RS14615].